UDP-N-acetylmuramoyl-pentapeptide biosynthesis I (meso-diaminopimelate containing) in an organism or community that the file does not name
Subsystem of AOryzifermentans (Anna-cell/mimeco), a genome-scale metabolic model of an organism or community that the file does not name. It holds 10 reactions and 8 genes.

reaction | equation | compartment | EC | gene rule | PMID
rxn00193_c0: glutamate racemase | L-Glutamate <-> D-Glutamate | cytosol | 5.1.1.3 | WP_089178884.1 | -
rxn02008_c0: UDP-N-acetylmuramoyl-L-alanine:D-glutamate ligase(ADP-forming) | ATP + D-Glutamate + UDP-N-acetylmuramoyl-L-alanine -> Phosphate + H+ + ADP + UDP-N-acetylmuramoyl-L-alanyl-D-glutamate | cytosol | 6.3.2.9 | WP_089179335.1 | -
rxn02011_c0: UDP-N-acetylmuramoyl-L-alanyl-D-glutamate:(L)-meso-2,6-diaminoheptanedioate gamma-ligase (ADP-forming) | ATP + meso-2,6-Diaminopimelate + UDP-N-acetylmuramoyl-L-alanyl-D-glutamate -> Phosphate + H+ + ADP + UDP-N-acetylmuramoyl-L-alanyl-D-gamma-glutamyl-meso-2-6-diaminopimelate | cytosol | 6.3.2.13 | WP_089179333.1 | -
rxn03164_c0: UDP-N-acetylmuramoyl-L-alanyl-D-glutamyl-meso-2,6-diaminoheptanedioate:D-alanyl-D-alanine ligase(ADP-forming) | ATP + Ala-Ala + UDP-N-acetylmuramoyl-L-alanyl-D-gamma-glutamyl-meso-2-6-diaminopimelate -> Phosphate + H+ + ADP + UDP-N-acetylmuramoyl-L-alanyl-D-glutamyl-6-carboxy-L-lysyl-D-alanyl- D-alanine | cytosol | 6.3.2.10 | WP_089179334.1 | -
rxn00461_c0: Phosphoenolpyruvate:UDP-N-acetyl-D-glucosamine 1-carboxyvinyl-transferase | Phosphoenolpyruvate + UDP-N-acetylglucosamine -> Phosphate + UDP-N-acetylglucosamine enolpyruvate | cytosol | 2.5.1.7 | WP_089178566.1 | -
rxn02284_c0: UDP-N-acetylmuramate:NADP+ oxidoreductase | H+ + NADH + UDP-N-acetylglucosamine enolpyruvate -> NAD + UDP-MurNAc | cytosol | 1.3.1.98, 1.1.1.158 | WP_089179337.1 | -
rxn02286_c0: UDP-N-acetylmuramate:L-alanine ligase (ADP-forming) | ATP + L-Alanine + UDP-MurNAc -> Phosphate + H+ + ADP + UDP-N-acetylmuramoyl-L-alanine | cytosol | 6.3.2.8 | WP_035351936.1 | -
rxn02285_c0: UDP-N-acetylmuramate:NADP+ oxidoreductase | H+ + NADPH + UDP-N-acetylglucosamine enolpyruvate -> NADP + UDP-MurNAc | cytosol | 1.3.1.98, 1.1.1.158 | WP_089179337.1 | -
rxn00851_c0: D-AlanineD-Alanine ligase (ADP-forming) | ATP + 2 D-Alanine -> Phosphate + H+ + ADP + Ala-Ala | cytosol | 6.3.2.4 | WP_089179338.1 | -
rxn03140_c0: UDP-N-acetylmuramoyl-L-alanyl-D-glutamyl-L-lysine:alanyl-D-alanine ligase (ADP-forming) | ATP + Ala-Ala + UDP-N-acetylmuramoyl-L-alanyl-D-glutamyl-L-lysine -> Phosphate + H+ + ADP + UDP-N-acetylmuramoyl-L-alanyl-D-glutamyl-L-lysyl-D-alanyl-D-alanine | cytosol | 6.3.2.10 | WP_089179334.1 | -

Genes: WP_089178884.1, WP_089178566.1, WP_089179338.1, WP_089179335.1, WP_089179333.1, WP_089179337.1, WP_035351936.1, WP_089179334.1